Latilactobacillus_fuchuensis_ELA214068__testmultiplegenomes.RAST.fbamodel (TheMEMOLab/SalmonMicrobialGenomeAtlas_SMGA): Pentose phosphate pathway
Organism: Latilactobacillus fuchuensis
13 reactions and 13 genes.
The model file names no subsystems; reactions are grouped by the subsystem or pathway that their identifiers have in BiGG, VMH, KEGG or MetaCyc, so a group may be only a fragment of its pathway.

- ATP + 2-keto-3-deoxygluconate -> ADP + H+ + 2-Keto-3-deoxy-6-phosphogluconate in the cytosol_0. ATP:2-dehydro-3-deoxy-D-gluconate 6-phosphotransferase (EC 2.7.1.178, 2.7.1.45), encoded by Latilactobacillus_fuchuensis_ELA214068__testmultiplegenomes.RAST.CDS.388.
- 2-Keto-3-deoxy-6-phosphogluconate -> Pyruvate + Glyceraldehyde3-phosphate in the cytosol_0. 2 dehydro 3 deoxy D gluconate 6 phosphate D glyceraldehyde 3 phosphate lyase (EC 4.1.2.-, 4.1.2.14), encoded by Latilactobacillus_fuchuensis_ELA214068__testmultiplegenomes.RAST.CDS.1799.
- deoxyribose-5-phosphate <-> Acetaldehyde + Glyceraldehyde3-phosphate in the cytosol_0. 2 deoxy D ribose 5 phosphate acetaldehyde lyase D glyceraldehyde 3 phosphate forming (EC 4.1.2.4), encoded by Latilactobacillus_fuchuensis_ELA214068__testmultiplegenomes.RAST.CDS.268.
- H2O + 6-phospho-D-glucono-1-5-lactone -> H+ + 6-Phospho-D-gluconate in the cytosol_0. 6-Phospho-D-glucono-1,5-lactone lactonohydrolase (EC 3.1.1.31), encoded by Latilactobacillus_fuchuensis_ELA214068__testmultiplegenomes.RAST.CDS.518.
- NADP + 6-Phospho-D-gluconate -> NADPH + CO2 + D-Ribulose5-phosphate in the cytosol_0. 6-Phospho-D-gluconate:NADP+ 2-oxidoreductase (decarboxylating) (EC 1.1.1.351, 1.1.1.44), encoded by (Latilactobacillus_fuchuensis_ELA214068__testmultiplegenomes.RAST.CDS.1222 or Latilactobacillus_fuchuensis_ELA214068__testmultiplegenomes.RAST.CDS.391) or (Latilactobacillus_fuchuensis_ELA214068__testmultiplegenomes.RAST.CDS.1222 or Latilactobacillus_fuchuensis_ELA214068__testmultiplegenomes.RAST.CDS.391).
- ribose-5-phosphate <-> D-Ribulose5-phosphate in the cytosol_0. D ribose 5 phosphate aldose ketose isomerase (EC 5.3.1.6), encoded by Latilactobacillus_fuchuensis_ELA214068__testmultiplegenomes.RAST.CDS.1704.
- D-Ribulose5-phosphate <-> D-Xylulose5-phosphate in the cytosol_0. D-Ribulose-5-phosphate 3-epimerase (EC 5.1.3.1), encoded by Latilactobacillus_fuchuensis_ELA214068__testmultiplegenomes.RAST.CDS.1366.
- Phosphate + D-Xylulose5-phosphate -> H2O + Glyceraldehyde3-phosphate + Acetylphosphate in the cytosol_0. D Xylulose 5 phosphate D glyceraldehyde 3 phosphate lyase adding phosphate acetyl phosphate forming (EC 4.1.2.22, 4.1.2.9), encoded by Latilactobacillus_fuchuensis_ELA214068__testmultiplegenomes.RAST.CDS.386.
- ATP + GLCN -> ADP + H+ + 6-Phospho-D-gluconate in the cytosol_0. ATP:D-Gluconate 6-phosphotransferase (EC 2.7.1.12), encoded by Latilactobacillus_fuchuensis_ELA214068__testmultiplegenomes.RAST.CDS.392.
- ATP + D-Ribose -> ADP + H+ + ribose-5-phosphate in the cytosol_0. ATP:D-ribose 5-phosphotransferase (EC 2.7.1.15), encoded by Latilactobacillus_fuchuensis_ELA214068__testmultiplegenomes.RAST.CDS.849 or Latilactobacillus_fuchuensis_ELA214068__testmultiplegenomes.RAST.CDS.271.
- ATP + ribose-5-phosphate <-> AMP + H+ + PRPP in the cytosol_0. ATP D ribose 5 phosphate diphosphotransferase (EC 2.7.6.1), encoded by Latilactobacillus_fuchuensis_ELA214068__testmultiplegenomes.RAST.CDS.746.
- ADP + H+ + deoxyribose-5-phosphate <-> ATP + Thyminose in the cytosol_0. Deoxyribokinase (EC 2.7.1.15), encoded by Latilactobacillus_fuchuensis_ELA214068__testmultiplegenomes.RAST.CDS.849 or Latilactobacillus_fuchuensis_ELA214068__testmultiplegenomes.RAST.CDS.271.
- D-Erythrose4-phosphate + D-fructose-6-phosphate -> Sedoheptulose7-phosphate + Glyceraldehyde3-phosphate in the cytosol_0. sedoheptulose 7 phosphate D glyceraldehyde 3 phosphate glyceronetransferase (EC 2.2.1.2), encoded by unknown gene.